Cell wall biosynthesis in Pseudomonas stutzeri KOS6
Subsystem of AGORA2 Pseudomonas stutzeri KOS6, a genome-scale metabolic model of Pseudomonas stutzeri KOS6, version 2.01. It holds 32 reactions and 21 genes.
Reactions are grouped by the subsystem they have in other AGORA2 strains.

- Ethanolamine → Acetaldehyde + Ammonium in the cytoplasm. Ethanolamine ammonia-lyase (EC 4.3.1.7), encoded by B597_RS29910 or B597_RS29915. Rhea 15316; KEGG R00749; MetaNetX MNXR97968.
- Acetyl-CoA + D-Glucosamine 1-phosphate → N-Acetyl-D-glucosamine 1-phosphate + CoA + H+ in the cytoplasm. glucosamine-1-phosphate N-acetyltransferase (EC 2.3.1.157), encoded by B597_RS32725 and B597_RS32725. MetaNetX MNXR2417.
- ATP + Ammonium + Undecaprenyl-diphospho-N-acetylmuramoyl-(N-acetylglucosamine)-L-alanyl-D-glutamyl-L-lysyl-D-alanyl-D-alanine → ADP + H+ + phosphate + Undecaprenyl-diphospho-N-acetylmuramoyl-(N-acetylglucosamine)-L-alanyl-D-glutaminyl-L-lysyl-D-alanyl-D-alanine in the cytoplasm. glutamine synthetase (uaaAgld) (EC 6.3.1.2), encoded by B597_RS38665 or B597_RS35100. MetaNetX MNXR83019.
- Glycerol 3-phosphate + fa6coa,Iso-C16:0 CoA Isohexadecanoyl-CoA ⇌ 1-hexadecanoyl-sn-glycerol 3-phosphate + CoA in the cytoplasm. Hexadecanoyl(palmitoyl)-glycerol-3-phosphate O-acyltransferase, encoded by B597_RS25850 or (B597_RS25470 and B597_RS36190). MetaNetX MNXR80496.
- D-Glucosamine 1-phosphate ⇌ D-Glucosamine 6-phosphate in the cytoplasm. phosphoglucosamine mutase (EC 5.4.2.10), encoded by B597_RS28890. MetaNetX MNXR4183.
- Glycerol 3-phosphate + Stearoyl-CoA (n-C18:0CoA) → 1-octadecanoyl-sn-glycerol 3-phosphate + CoA in the cytoplasm. Stearoyl-glycerol-3-phosphate O-acyltransferase, encoded by B597_RS25850 or (B597_RS36190 and B597_RS25470). MetaNetX MNXR92341.
- Glycerol 3-phosphate + Tetradecanoyl-CoA (n-C14:0CoA) ⇌ 1-tetradecanoyl-sn-glycerol 3-phosphate + CoA in the cytoplasm. Tetradecanoyl-CoA(myristoyl)-glycerol-3-phosphate O-acyltransferase, encoded by B597_RS25850 or (B597_RS36190 and B597_RS25470). MetaNetX MNXR28660.
- dTDP-4-dehydro-6-deoxy-alpha-D-glucose(2-) → dTDP-4-dehydro-6-deoxy-L-mannose(2-) in the cytoplasm. DTDP-4-Dehydrorhamnose 3, 5-Epimerase (EC 5.1.3.13), encoded by B597_RS33180. MetaNetX MNXR74752.
- Myristoyllipoteichoic acid (n=24), linked, unsubstituted + 24 UDP-N-acetyl-alpha-D-glucosamine(2-) ⇌ 24 H+ + Myristoyllipoteichoic acid (n=24), linked, N-acetyl-D-glucosamine + 24 UDP in the cytoplasm. myristoyl-lipoteichoic acid synthesis (n=24), linked, N-acetylglucosamine substituted (EC 2.7.8.-), encoded by B597_RS30810. MetaNetX MNXR67455.
- Palmitoyllipoteichoic acid (n=24), linked, unsubstituted + 24 UDP-N-acetyl-alpha-D-glucosamine(2-) ⇌ 24 H+ + Palmitoyllipoteichoic acid (n=24), linked, N-acetyl-D-glucosamine + 24 UDP in the cytoplasm. palmitoyl-lipoteichoic acid synthesis (n=24), linked, N-acetylglucosamine substituted (EC 2.7.8.-), encoded by B597_RS30810. MetaNetX MNXR67454.
- Stearoyllipoteichoic acid (n=24), linked, unsubstituted + 24 UDP-N-acetyl-alpha-D-glucosamine(2-) ⇌ 24 H+ + Stearoyllipoteichoic acid (n=24), linked, N-acetyl-D-glucosamine + 24 UDP in the cytoplasm. stearoyl-lipoteichoic acid synthesis (n=24), linked, N-acetylglucosamine substituted (EC 2.7.8.-), encoded by B597_RS30810. MetaNetX MNXR67456.
- Anteisopentadecanoyllipoteichoic acid (n=24), linked, unsubstituted + 24 UDP-N-acetyl-alpha-D-glucosamine(2-) ⇌ Anteisopentadecanoyllipoteichoic acid (n=24), linked, N-acetyl-D-glucosamine + 24 H+ + 24 UDP in the cytoplasm. anteisopentadecanoyl-lipoteichoic acid synthesis (n=24), linked, N-acetylglucosamine substituted (EC 2.7.8.-), encoded by B597_RS30810. MetaNetX MNXR67461.
- Anteisoheptadecanoyllipoteichoic acid (n=24), linked, unsubstituted + 24 UDP-N-acetyl-alpha-D-glucosamine(2-) ⇌ Anteisoheptadecanoyllipoteichoic acid (n=24), linked, N-acetyl-D-glucosamine + 24 H+ + 24 UDP in the cytoplasm. anteisoheptadecanoyl-lipoteichoic acid synthesis (n=24), linked, N-acetylglucosamine substituted (EC 2.7.8.-), encoded by B597_RS30810. MetaNetX MNXR67458.
- Isotetradecanoyllipoteichoic acid (n=24), linked, unsubstituted + 24 UDP-N-acetyl-alpha-D-glucosamine(2-) ⇌ 24 H+ + Isotetradecanoyllipoteichoic acid (n=24), linked, N-acetyl-D-glucosamine + 24 UDP in the cytoplasm. isotetradecanoyl-lipoteichoic acid synthesis (n=24), linked, N-acetylglucosamine substituted (EC 2.7.8.-), encoded by B597_RS30810. MetaNetX MNXR67459.
- Isopentadecanoyllipoteichoic acid (n=24), linked, unsubstituted + 24 UDP-N-acetyl-alpha-D-glucosamine(2-) ⇌ 24 H+ + Isopentadecanoyllipoteichoic acid (n=24), linked, N-acetyl-D-glucosamine + 24 UDP in the cytoplasm. isopentadecanoyl-lipoteichoic acid synthesis (n=24), linked, N-acetylglucosamine substituted (EC 2.7.8.-), encoded by B597_RS30810. MetaNetX MNXR67460.
- Isohexadecanoyllipoteichoic acid (n=24), linked, unsubstituted + 24 UDP-N-acetyl-alpha-D-glucosamine(2-) ⇌ 24 H+ + Isohexadecanoyllipoteichoic acid (n=24), linked, N-acetyl-D-glucosamine + 24 UDP in the cytoplasm. isohexadecanoyl-lipoteichoic acid synthesis (n=24), linked, N-acetylglucosamine substituted (EC 2.7.8.-), encoded by B597_RS30810. MetaNetX MNXR67462.
- Isoheptadecanoyllipoteichoic acid (n=24), linked, unsubstituted + 24 UDP-N-acetyl-alpha-D-glucosamine(2-) ⇌ 24 H+ + Isoheptadecanoyllipoteichoic acid (n=24), linked, N-acetyl-D-glucosamine + 24 UDP in the cytoplasm. isoheptadecanoyl-lipoteichoic acid synthesis (n=24), linked, N-acetylglucosamine substituted (EC 2.7.8.-), encoded by B597_RS30810. MetaNetX MNXR67457.
- H+ + NADPH + UDP-N-acetyl-3-O-(1-carboxyvinyl)-D-glucosamine → NADP+ + UDP-N-acetylmuramate in the cytoplasm. UDP-N-acetylenolpyruvoylglucosamine reductase (EC 1.1.1.158), encoded by B597_RS25515. MetaNetX MNXR55988.
- L-alanine + ATP + UDP-N-acetylmuramate → ADP + H+ + phosphate + UDP-N-acetylmuramoyl-L-alanine in the cytoplasm. UDP-N-acetylmuramoyl-L-alanine synthetase (EC 6.3.2.8), encoded by B597_RS41945. MetaNetX MNXR55986.
- ATP + D-Glutamate + UDP-N-acetylmuramoyl-L-alanine → ADP + H+ + phosphate + UDP-N-acetylmuramoyl-L-alanyl-D-glutamate in the cytoplasm. UDP-N-acetylmuramoyl-L-alanyl-D-glutamate synthetase (EC 6.3.2.9), encoded by B597_RS41930. MetaNetX MNXR5205.
- meso-2,6-Diaminoheptanedioate + ATP + UDP-N-acetylmuramoyl-L-alanyl-D-glutamate → ADP + H+ + phosphate + UDP-N-acetylmuramoyl-L-alanyl-D-gamma-glutamyl-meso-2,6-diaminopimelate in the cytoplasm. UDP-N-acetylmuramoyl-L-alanyl-D-glutamyl-meso-2,6-diaminopimelate synthetase (EC 6.3.2.13), encoded by B597_RS41915. MetaNetX MNXR5186.
- D-Alanyl-D-alanine + ATP + UDP-N-acetylmuramoyl-L-alanyl-D-gamma-glutamyl-meso-2,6-diaminopimelate → ADP + H+ + phosphate + UDP-N-acetylmuramoyl-L-alanyl-D-glutamyl-meso-2,6-diaminopimeloyl-D-alanyl-D-alanine in the cytoplasm. UDP-N-acetylmuramoyl-L-alanyl-D-glutamyl-meso-2,6-diaminopimeloyl-D-alanyl-D-alanine synthetase (EC 6.3.2.15), no gene assigned. MetaNetX MNXR5251.
- Undecaprenyl phosphate + UDP-N-acetylmuramoyl-L-alanyl-D-glutamyl-meso-2,6-diaminopimeloyl-D-alanyl-D-alanine → Undecaprenyl-diphospho-N-acetylmuramoyl-L-alanyl-D-glutamyl-meso-2,6-diaminopimeloyl-D-alanyl-D-alanine + UMP in the cytoplasm. phospho-N-acetylmuramoyl-pentapeptide-transferase (meso-2,6-diaminopimelate) (EC 2.7.8.13), encoded by B597_RS41925. MetaNetX MNXR4101.
- UDP-N-acetyl-alpha-D-glucosamine(2-) + Undecaprenyl-diphospho-N-acetylmuramoyl-L-alanyl-D-glutamyl-meso-2,6-diaminopimeloyl-D-alanyl-D-alanine → H+ + Undecaprenyl-diphospho-N-acetylmuramoyl-(N-acetylglucosamine)-L-ala-D-glu-meso-2,6-diaminopimeloyl-D-ala-D-ala + UDP in the cytoplasm. UDP-N-acetylglucosamine-N-acetylmuramyl-(pentapeptide)pyrophosphoryl-undecaprenol N-acetylglucosamine transferase (EC 2.4.1.227), encoded by B597_RS41940. MetaNetX MNXR55985.
- ATP + Ammonium + Undecaprenyl-diphospho-N-acetylmuramoyl-(N-acetylglucosamine)-L-ala-D-glu-meso-2,6-diaminopimeloyl-D-ala-D-ala → ADP + H+ + phosphate + Undecaprenyl-diphospho-N-acetylmuramoyl-(N-acetylglucosamine)-L-alanyl-D-glutaminyl-meso-2,6-diaminopimeloyl-D-alanyl-D-alanine in the cytoplasm. glutamine synthetase (uaagmda) (EC 6.3.1.2), encoded by B597_RS38665 or B597_RS35100. MetaNetX MNXR83021.
- Peptidoglycan polymer (n-1 subunits) + H+ + Undecaprenyl-diphospho-N-acetylmuramoyl-(N-acetylglucosamine)-L-ala-D-glu-meso-2,6-diaminopimeloyl-D-ala-D-ala → Peptidoglycan polymer (n subunits) + CO2 + Undecaprenyl diphosphate in the cytoplasm. Peptidoglycan subunit synthesis, encoded by B597_RS28615 or B597_RS35985. MetaNetX MNXR67415.
- H2O + Undecaprenyl diphosphate → H+ + phosphate + Undecaprenyl phosphate in the cytoplasm. undecaprenyl-diphosphatase (EC 3.6.1.27), encoded by B597_RS36905. MetaNetX MNXR55989.
- UDP-N-acetyl-alpha-D-glucosamine(2-) + Undecaprenyl phosphate → UMP + Undecaprenyl diphospho N-acetyl-glucosamine in the cytoplasm. UDP-N-acetylglucosamine:undecaprenylphosphate N-acetylglucosamine -1-phosphate transferase (EC 2.7.8.33), encoded by B597_RS30810. MetaNetX MNXR81467.
- UDP-N-acetylmuramoyl-L-alanyl-gamma-D-glutamyl-L-lysyl-D-alanyl-D-alanine + Undecaprenyl phosphate → Undecaprenyl-diphospho-N-acetylmuramoyl-L-alanyl-gamma-D-glutamyl-L-lysyl-D-alanyl-D-alanine + UMP in the cytoplasm. phospho-N-acetylmuramoyl-pentapeptide-transferase (gamma-glutamate) (EC 2.7.8.13), encoded by B597_RS41925. MetaNetX MNXR55822.
- Undecaprenyl-diphospho-N-acetylmuramoyl-L-alanyl-gamma-D-glutamyl-L-lysyl-D-alanyl-D-alanine + UDP-N-acetyl-alpha-D-glucosamine(2-) → H+ + Undecaprenyl-diphospho-N-acetylmuramoyl-(N-acetylglucosamine)-L-alanyl-gamma-D-glutamyl-L-lysyl-D-alanyl-D-alanine + UDP in the cytoplasm. UDP-N-acetylglucosamine-N-acetylmuramyl-(pentapeptide)pyrophosphoryl-undecaprenol N-acetylglucosamine transferase (EC 2.4.1.227), encoded by B597_RS41940. MetaNetX MNXR55984.
- ATP + Ammonium + Undecaprenyl-diphospho-N-acetylmuramoyl-(N-acetylglucosamine)-L-alanyl-gamma-D-glutamyl-L-lysyl-D-alanyl-D-alanine → ADP + H+ + phosphate + Undecaprenyl-diphospho-N-acetylmuramoyl-(N-acetylglucosamine)-L-alanyl-D-isoglutaminyl-L-lysyl-D-alanyl-D-alanine in the cytoplasm. glutamine synthetase (uaaGgla) (EC 6.3.1.2), encoded by B597_RS35100 or B597_RS38665. MetaNetX MNXR83020.
- Farnesyl diphosphate + 8 Isopentenyl diphosphate → 8 Diphosphate + Undecaprenyl diphosphate in the cytoplasm. Undecaprenyl diphosphate synthase (EC 2.5.1.31), encoded by B597_RS44740. MetaNetX MNXR55990.